Xylene degradation in Flexistipes sinusarabici (strain DSM 4947 / MAS 10)
Subsystem of Path2Models BMID000000140338, a genome-scale metabolic model of Flexistipes sinusarabici (strain DSM 4947 / MAS 10). It holds 1 reaction and 2 genes.
The model assigns no subsystems; reactions are grouped by the KEGG pathway of their KEGG reaction, so a group may be only a fragment of its pathway. Arrows are two-way because the pipeline did not curate directions.

1. 2-Hydroxy-5-methyl-cis,cis-muconate 2-Oxo-5-methyl-cis-muconate isomerase, EC 5.3.2.-
   2-Hydroxy-5-methyl-cis,cis-muconate <=> 5-methyl-2-oxo-3-hexene-1,6-dioate  (intracellular)
   Genes: Flexsi_0324 or Flexsi_1707